Pathway: 2-Oxocarboxylic acid metabolism - Salmonella enterica subsp. enterica serovar Paratyphi A ATCC9150
KEGG pathway spt01210
Organism: Salmonella enterica subsp. enterica serovar Paratyphi A ATCC9150 (Prokaryotes > Bacteria > Enterobacteria > Salmonella)
The steps and any description are KEGG's general ones. This genome's genes are matched to them by orthology.
Class: Pathway map

## Valine/isoleucine biosynthesis, pyruvate => valine / 2-oxobutanoate => isoleucine (module M00019, complete in this genome)
1. Pyruvate => (S)-2-Acetolactate. (S)-2-Acetolactate + CO2 <=> 2 Pyruvate (R00226, EC 2.2.1.6). Catalysed by acetolactate synthase I/II/III large subunit: ilvI (SPA0118), ilvB (SPA3646), ilvG (SPA3740); acetolactate synthase I/III small subunit: ilvH (SPA0119), ilvN (SPA3645); acetolactate synthase II small subunit: ilvM (SPA3741).
2. (S)-2-Acetolactate <=> 3-Hydroxy-3-methyl-2-oxobutanoic acid (R05071, EC 1.1.1.86). Catalysed by ketol-acid reductoisomerase: ilvC (SPA3748).
3. 3-Hydroxy-3-methyl-2-oxobutanoic acid => (R)-2,3-Dihydroxy-3-methylbutanoate. (R)-2,3-Dihydroxy-3-methylbutanoate + NADP+ <=> 3-Hydroxy-3-methyl-2-oxobutanoic acid + NADPH + H+ (R04440, EC 1.1.1.86). Catalysed by ketol-acid reductoisomerase: ilvC.
- Alternative to steps 2-3: (S)-2-Acetolactate => (R)-2,3-Dihydroxy-3-methylbutanoate. (R)-2,3-Dihydroxy-3-methylbutanoate + NADP+ <=> (S)-2-Acetolactate + NADPH + H+ (R04439, EC 1.1.1.86). Catalysed by ketol-acid reductoisomerase: ilvC.
4. (R)-2,3-Dihydroxy-3-methylbutanoate => 3-Methyl-2-oxobutanoic acid. (R)-2,3-Dihydroxy-3-methylbutanoate <=> 3-Methyl-2-oxobutanoic acid + H2O (R04441, EC 4.2.1.9). Catalysed by dihydroxy-acid dehydratase: ilvD (SPA3743).
5. 3-Methyl-2-oxobutanoic acid <=> L-Valine. L-Valine + 2-Oxoglutarate <=> 3-Methyl-2-oxobutanoic acid + L-Glutamate (R01214, EC 2.6.1.42). Catalysed by branched-chain amino acid aminotransferase: ilvE (SPA3742).
6. New starting compound: 2-Oxobutanoate => (S)-2-Aceto-2-hydroxybutanoate. Pyruvate + 2-Oxobutanoate <=> (S)-2-Aceto-2-hydroxybutanoate + CO2 (R08648, EC 2.2.1.6). Catalysed by acetolactate synthase I/II/III large subunit: ilvI, ilvB, ilvG; acetolactate synthase I/III small subunit: ilvH, ilvN; acetolactate synthase II small subunit: ilvM.
7. (S)-2-Aceto-2-hydroxybutanoate <=> (R)-3-Hydroxy-3-methyl-2-oxopentanoate (R05069, EC 1.1.1.86). Catalysed by ketol-acid reductoisomerase: ilvC.
8. (R)-3-Hydroxy-3-methyl-2-oxopentanoate => (R)-2,3-Dihydroxy-3-methylpentanoate. (R)-2,3-Dihydroxy-3-methylpentanoate + NADP+ <=> (R)-3-Hydroxy-3-methyl-2-oxopentanoate + NADPH + H+ (R05068, EC 1.1.1.86). Catalysed by ketol-acid reductoisomerase: ilvC.
9. (R)-2,3-Dihydroxy-3-methylpentanoate => (S)-3-Methyl-2-oxopentanoic acid. (R)-2,3-Dihydroxy-3-methylpentanoate <=> (S)-3-Methyl-2-oxopentanoic acid + H2O (R05070, EC 4.2.1.9). Catalysed by dihydroxy-acid dehydratase: ilvD.
10. (S)-3-Methyl-2-oxopentanoic acid <=> L-Isoleucine. L-Isoleucine + 2-Oxoglutarate <=> (S)-3-Methyl-2-oxopentanoic acid + L-Glutamate (R02199, EC 2.6.1.42). Catalysed by branched-chain amino acid aminotransferase: ilvE.

## Citrate cycle, first carbon oxidation, oxaloacetate => 2-oxoglutarate (module M00010, complete in this genome)
1. Oxaloacetate + Acetyl-CoA => Citrate. Citrate + CoA <=> Acetyl-CoA + H2O + Oxaloacetate (R00351, EC 2.3.3.1, 2.3.3.5). Catalysed by citrate synthase: gltA (SPA2013); 2-methylcitrate synthase: prpC (SPA2354).
2. Citrate => Isocitrate. Citrate <=> cis-Aconitate + H2O (R01325, EC 4.2.1.3). Catalysed by aconitate hydratase 2 / 2-methylisocitrate dehydratase: acnB (SPA0162); aconitate hydratase A / 2-methylisocitrate dehydratase: acnA (SPA1164). Then: Isocitrate <=> cis-Aconitate + H2O (R01900, EC 4.2.1.3). Catalysed by aconitate hydratase 2 / 2-methylisocitrate dehydratase: acnB; aconitate hydratase A / 2-methylisocitrate dehydratase: acnA. Alternatively: Citrate <=> Isocitrate (R01324, EC 4.2.1.3). Catalysed by aconitate hydratase 2 / 2-methylisocitrate dehydratase: acnB; aconitate hydratase A / 2-methylisocitrate dehydratase: acnA.
3. Isocitrate => 2-Oxoglutarate. Isocitrate + NADP+ <=> Oxalosuccinate + NADPH + H+ (R01899, EC 1.1.1.42). Catalysed by isocitrate dehydrogenase: icdA (SPA1612). Then: Oxalosuccinate <=> 2-Oxoglutarate + CO2 (R00268, EC 1.1.1.42). Catalysed by isocitrate dehydrogenase: icdA. Alternatively: Isocitrate + NADP+ <=> 2-Oxoglutarate + CO2 + NADPH + H+ (R00267, EC 1.1.1.42). Catalysed by isocitrate dehydrogenase: icdA.

## Ornithine biosynthesis, glutamate => ornithine (module M00028, complete in this genome)
1. L-Glutamate => N-Acetyl-L-glutamate. Acetyl-CoA + L-Glutamate <=> CoA + N-Acetyl-L-glutamate (R00259, EC 2.3.1.1). Catalysed by amino-acid N-acetyltransferase: argA (SPA2857).
2. N-Acetyl-L-glutamate => N-Acetyl-L-glutamate 5-phosphate. ATP + N-Acetyl-L-glutamate <=> ADP + N-Acetyl-L-glutamate 5-phosphate (R02649, EC 2.7.2.8). Catalysed by acetylglutamate kinase: argB (SPA3960).
3. N-Acetyl-L-glutamate 5-phosphate => N-Acetyl-L-glutamate 5-semialdehyde. N-Acetyl-L-glutamate 5-semialdehyde + Orthophosphate + NADP+ <=> N-Acetyl-L-glutamate 5-phosphate + NADPH + H+ (R03443, EC 1.2.1.38). Catalysed by N-acetyl-gamma-glutamyl-phosphate reductase: argC (SPA3959).
4. N-Acetyl-L-glutamate 5-semialdehyde => N-Acetylornithine. N-Acetylornithine + 2-Oxoglutarate <=> N-Acetyl-L-glutamate 5-semialdehyde + L-Glutamate (R02283, EC 2.6.1.11). Catalysed by acetylornithine/N-succinyldiaminopimelate aminotransferase: argD (SPA3334).
5. N-Acetylornithine => L-Ornithine. N-Acetylornithine + H2O <=> Acetate + L-Ornithine (R00669, EC 3.5.1.16). Catalysed by acetylornithine deacetylase: argE (SPA3958).

## Leucine biosynthesis, 2-oxoisovalerate => 2-oxoisocaproate (module M00432, complete in this genome)
1. 3-Methyl-2-oxobutanoic acid + Acetyl-CoA => alpha-Isopropylmalate. alpha-Isopropylmalate + CoA <=> Acetyl-CoA + 3-Methyl-2-oxobutanoic acid + H2O (R01213, EC 2.3.3.13). Catalysed by 2-isopropylmalate synthase: leuA (SPA0115).
2. alpha-Isopropylmalate => (2R,3S)-3-Isopropylmalate. alpha-Isopropylmalate <=> 2-Isopropylmaleate + H2O (R03968, EC 4.2.1.33). Catalysed by 3-isopropylmalate/(R)-2-methylmalate dehydratase large subunit: leuC (SPA0113); 3-isopropylmalate/(R)-2-methylmalate dehydratase small subunit: leuD (SPA0112). Then: (2R,3S)-3-Isopropylmalate <=> 2-Isopropylmaleate + H2O (R04001, EC 4.2.1.33). Catalysed by 3-isopropylmalate/(R)-2-methylmalate dehydratase large subunit: leuC; 3-isopropylmalate/(R)-2-methylmalate dehydratase small subunit: leuD.
3. (2R,3S)-3-Isopropylmalate => 4-Methyl-2-oxopentanoate. (2R,3S)-3-Isopropylmalate + NAD+ <=> (2S)-2-Isopropyl-3-oxosuccinate + NADH + H+ (R04426, EC 1.1.1.85). Catalysed by 3-isopropylmalate dehydrogenase: leuB (SPA0114). Then: 4-Methyl-2-oxopentanoate + CO2 <=> (2S)-2-Isopropyl-3-oxosuccinate (R01652). Non-enzymatic.

## Pyruvate oxidation, pyruvate => acetyl-CoA (module M00307, complete in this genome)
1. Pyruvate + Thiamin diphosphate => 2-(alpha-Hydroxyethyl)thiamine diphosphate. Pyruvate + Thiamin diphosphate <=> 2-(alpha-Hydroxyethyl)thiamine diphosphate + CO2 (R00014, EC 1.2.4.1, 2.2.1.6). Catalysed by pyruvate dehydrogenase E1 component: aceE (SPA0156); acetolactate synthase I/II/III large subunit: ilvI, ilvB, ilvG; acetolactate synthase I/III small subunit: ilvH, ilvN; acetolactate synthase II small subunit: ilvM.
2. 2-(alpha-Hydroxyethyl)thiamine diphosphate + Enzyme N6-(lipoyl)lysine <=> [Dihydrolipoyllysine-residue acetyltransferase] S-acetyldihydrolipoyllysine + Thiamin diphosphate (R03270, EC 1.2.4.1). Catalysed by pyruvate dehydrogenase E1 component: aceE.
3. [Dihydrolipoyllysine-residue acetyltransferase] S-acetyldihydrolipoyllysine => Acetyl-CoA + Enzyme N6-(dihydrolipoyl)lysine. Acetyl-CoA + Enzyme N6-(dihydrolipoyl)lysine <=> CoA + [Dihydrolipoyllysine-residue acetyltransferase] S-acetyldihydrolipoyllysine (R02569, EC 2.3.1.12). Catalysed by pyruvate dehydrogenase E2 component (dihydrolipoyllysine-residue acetyltransferase): aceF (SPA0157).
- Alternative to steps 1-3: Pyruvate => Acetyl-CoA. Pyruvate + CoA + NAD+ <=> Acetyl-CoA + CO2 + NADH + H+ (R00209, EC 1.2.1.104). Catalysed by pyruvate dehydrogenase E1 component: aceE; dihydrolipoyl dehydrogenase: lpdA (SPA0158); pyruvate dehydrogenase E2 component (dihydrolipoyllysine-residue acetyltransferase): aceF. Alternatively: 2 Reduced ferredoxin + Acetyl-CoA + CO2 + 2 H+ <=> 2 Oxidized ferredoxin + Pyruvate + CoA (R01196, EC 1.2.7.1). Catalysed by pyruvate-ferredoxin/flavodoxin oxidoreductase: nifJ (SPA1236). Alternatively: Pyruvate + CoA + Oxidized flavodoxin <=> Acetyl-CoA + CO2 + Reduced flavodoxin (R10866, EC 1.2.8.1). Catalysed by pyruvate-ferredoxin/flavodoxin oxidoreductase: nifJ.
4. Enzyme N6-(dihydrolipoyl)lysine => Enzyme N6-(lipoyl)lysine. Enzyme N6-(dihydrolipoyl)lysine + NAD+ <=> Enzyme N6-(lipoyl)lysine + NADH + H+ (R07618, EC 1.8.1.4). Catalysed by dihydrolipoyl dehydrogenase: lpdA.

## Isoleucine biosynthesis, pyruvate => 2-oxobutanoate (module M00535, partly present)
1. Pyruvate => (R)-2-Methylmalate. Reaction R07399. No gene is listed for this step.
2. (R)-2-Methylmalate => 2-Methylmaleate. (R)-2-Methylmalate <=> 2-Methylmaleate + H2O (R03896, EC 4.2.1.35). Catalysed by 3-isopropylmalate/(R)-2-methylmalate dehydratase large subunit: leuC; 3-isopropylmalate/(R)-2-methylmalate dehydratase small subunit: leuD.
3. 2-Methylmaleate => D-erythro-3-Methylmalate. 2-Methylmaleate + H2O <=> D-erythro-3-Methylmalate (R03898, EC 4.2.1.35). Catalysed by 3-isopropylmalate/(R)-2-methylmalate dehydratase large subunit: leuC; 3-isopropylmalate/(R)-2-methylmalate dehydratase small subunit: leuD.
4. D-erythro-3-Methylmalate => 2-Oxobutanoate. 2-Oxobutanoate + CO2 + NADH + H+ <=> D-erythro-3-Methylmalate + NAD+ (R00994, EC 1.1.1.85). Catalysed by 3-isopropylmalate dehydrogenase: leuB.

## Further reactions
- L-Aspartate => 4-Phospho-L-aspartate. ATP + L-Aspartate <=> ADP + 4-Phospho-L-aspartate (R00480, EC 2.7.2.4). Catalysed by aspartate kinase: lysC (SPA4037).
- 4-Phospho-L-aspartate => L-Aspartate 4-semialdehyde. L-Aspartate 4-semialdehyde + Orthophosphate + NADP+ <=> 4-Phospho-L-aspartate + NADPH + H+ (R02291, EC 1.2.1.11). Catalysed by aspartate-semialdehyde dehydrogenase: asd (SPA3390).
- 2-Oxoglutarate <=> L-Glutamate. L-Alanine + 2-Oxoglutarate <=> Pyruvate + L-Glutamate (R00258, EC 2.6.1.2). Catalysed by alanine-synthesizing transaminase: yfbQ (SPA0533).
- Links 2-Oxoglutarate + L-Phenylalanine and L-Glutamate + Phenylpyruvate. L-Phenylalanine + 2-Oxoglutarate <=> Phenylpyruvate + L-Glutamate (R00694, EC 2.6.1.1). Catalysed by aspartate aminotransferase: aspC (SPA1800).
- Links 2-Oxoglutarate + L-Tyrosine and L-Glutamate + 3-(4-Hydroxyphenyl)pyruvate. L-Tyrosine + 2-Oxoglutarate <=> 3-(4-Hydroxyphenyl)pyruvate + L-Glutamate (R00734, EC 2.6.1.1). Catalysed by aspartate aminotransferase: aspC.
- 2-Oxoglutarate => Succinyl-CoA. 2-Oxoglutarate + CoA + NAD+ <=> Succinyl-CoA + CO2 + NADH + H+ (R08549, EC 1.2.1.105). Catalysed by 2-oxoglutarate dehydrogenase E1 component: sucA (SPA2007); dihydrolipoyl dehydrogenase: lpdA; 2-oxoglutarate dehydrogenase E2 component (dihydrolipoamide succinyltransferase): sucB (SPA2006).
- 2-Oxoadipate => Glutaryl-CoA. 2-Oxoadipate + CoA + NAD+ <=> Glutaryl-CoA + CO2 + NADH + H+ (R01933, EC 1.2.1.-). Catalysed by dihydrolipoyl dehydrogenase: lpdA; 2-oxoglutarate dehydrogenase E2 component (dihydrolipoamide succinyltransferase): sucB.
- 3-Methyl-2-oxobutanoic acid => 2-Methylpropanoyl-CoA. 3-Methyl-2-oxobutanoic acid + CoA + NAD+ <=> 2-Methylpropanoyl-CoA + CO2 + NADH + H+ (R01210, EC 1.2.1.25). Catalysed by dihydrolipoyl dehydrogenase: lpdA.
- 2-Oxobutanoate <=> (S)-2-Aminobutanoate. (S)-2-Aminobutanoate + 2-Oxoglutarate <=> 2-Oxobutanoate + L-Glutamate (R10991, EC 2.6.1.42). Catalysed by branched-chain amino acid aminotransferase: ilvE.
- (S)-3-Methyl-2-oxopentanoic acid => (S)-2-Methylbutanoyl-CoA. (S)-3-Methyl-2-oxopentanoic acid + CoA + NAD+ <=> (S)-2-Methylbutanoyl-CoA + CO2 + NADH + H+ (R03171, EC 1.2.1.25). Catalysed by dihydrolipoyl dehydrogenase: lpdA.
- Oxaloacetate <=> L-Aspartate. L-Aspartate + 2-Oxoglutarate <=> Oxaloacetate + L-Glutamate (R00355, EC 2.6.1.1). Catalysed by aspartate aminotransferase: aspC.
- alpha-Isopropylmalate => (2R,3S)-3-Isopropylmalate. (2R,3S)-3-Isopropylmalate <=> alpha-Isopropylmalate (R10170, EC 4.2.1.33). Catalysed by 3-isopropylmalate/(R)-2-methylmalate dehydratase large subunit: leuC; 3-isopropylmalate/(R)-2-methylmalate dehydratase small subunit: leuD.
- (2R,3S)-3-Isopropylmalate => 4-Methyl-2-oxopentanoate. (2R,3S)-3-Isopropylmalate + NAD+ <=> 4-Methyl-2-oxopentanoate + CO2 + NADH + H+ (R10052, EC 1.1.1.85). Catalysed by 3-isopropylmalate dehydrogenase: leuB.
- 4-Methyl-2-oxopentanoate <=> L-Leucine. L-Leucine + 2-Oxoglutarate <=> 4-Methyl-2-oxopentanoate + L-Glutamate (R01090, EC 2.6.1.42). Catalysed by branched-chain amino acid aminotransferase: ilvE.
- 4-Methyl-2-oxopentanoate => 3-Methylbutanoyl-CoA. 4-Methyl-2-oxopentanoate + CoA + NAD+ <=> 3-Methylbutanoyl-CoA + CO2 + NADH + H+ (R01651, EC 1.2.1.25). Catalysed by dihydrolipoyl dehydrogenase: lpdA.
- 2-(2'-Methylthio)ethylmalic acid <=> 3-(2'-Methylthio)ethylmalic acid (R08620, EC 4.2.1.170). Catalysed by 3-isopropylmalate/(R)-2-methylmalate dehydratase large subunit: leuC.
- Links 2-Oxo-5-methylthiopentanoic acid and Homomethionine. 2-Oxo-5-methylthiopentanoic acid + L-Amino acid <=> Homomethionine + 2-Oxo acid (R08622, EC 2.6.1.-). Catalysed by branched-chain amino acid aminotransferase: ilvE.
- 2-(3'-Methylthio)propylmalic acid <=> 3-(3'-Methylthio)propylmalic acid (R08624, EC 4.2.1.170). Catalysed by 3-isopropylmalate/(R)-2-methylmalate dehydratase large subunit: leuC.
- Links 2-Oxo-6-methylthiohexanoic acid and Dihomomethionine. 2-Oxo-6-methylthiohexanoic acid + L-Amino acid <=> Dihomomethionine + 2-Oxo acid (R08626, EC 2.6.1.-). Catalysed by branched-chain amino acid aminotransferase: ilvE.
- 2-(4'-Methylthio)butylmalic acid <=> 3-(4'-Methylthio)butylmalic acid (R08628, EC 4.2.1.170). Catalysed by 3-isopropylmalate/(R)-2-methylmalate dehydratase large subunit: leuC.
- 2-(5'-Methylthio)pentylmalic acid <=> 3-(5'-Methylthio)pentylmalic acid (R08634, EC 4.2.1.170). Catalysed by 3-isopropylmalate/(R)-2-methylmalate dehydratase large subunit: leuC.
- 2-(6'-Methylthio)hexylmalic acid <=> 3-(6'-Methylthio)hexylmalic acid (R08641, EC 4.2.1.170). Catalysed by 3-isopropylmalate/(R)-2-methylmalate dehydratase large subunit: leuC.
- 2-(7'-Methylthio)heptylmalic acid <=> 3-(7'-Methylthio)heptylmalic acid (R08645, EC 4.2.1.170). Catalysed by 3-isopropylmalate/(R)-2-methylmalate dehydratase large subunit: leuC.

## Modules complete in this genome
- Valine/isoleucine biosynthesis, pyruvate => valine / 2-oxobutanoate => isoleucine (M00019)
- Ornithine biosynthesis, glutamate => ornithine (M00028)
- Citrate cycle, first carbon oxidation, oxaloacetate => 2-oxoglutarate (M00010)
- Citrate cycle, second carbon oxidation, 2-oxoglutarate => oxaloacetate (M00011)
- Leucine biosynthesis, 2-oxoisovalerate => 2-oxoisocaproate (M00432)
- Pyruvate oxidation, pyruvate => acetyl-CoA (M00307)
